One subsystem of AGORA2 Clostridium sp Marseille P299, a genome-scale metabolic model of Clostridium sp Marseille P299, version 2.01: 12 reactions.

- chorismate <=> Isochorismate in the cytosol. isochorismate synthase (EC 5.4.99.6), no gene assigned.
- 2-Oxoglutarate + H+ + Isochorismate <=> 2-Succinyl-6-hydroxy-2,4-cyclohexadiene-1-carboxylate + CO2 + Pyruvate in the cytosol. 2 succinyl 6 hydroxy 2 4 cyclohexadiene 1 carboxylate synthase (EC 4.2.99.20, 2.2.1.9), no gene assigned.
- 2-Succinyl-6-hydroxy-2,4-cyclohexadiene-1-carboxylate => H2O + o-Succinylbenzoate in the cytosol. O-succinylbenzoate-CoA synthase (EC 4.2.1.-), no gene assigned.
- ATP + CoA + o-Succinylbenzoate => AMP + Diphosphate + O-Succinylbenzoyl-CoA in the cytosol. o-succinylbenzoate-CoA ligase (EC 6.2.1.26), no gene assigned.
- O-Succinylbenzoyl-CoA => CoA + 1,4-Dihydroxy-2-naphthoate in the cytosol. naphthoate synthase (EC 4.1.3.36), no gene assigned.
- 1,4-Dihydroxy-2-naphthoate + H+ + all-trans-Octaprenyl diphosphate => 2-Demethylmenaquinol 8 + CO2 + Diphosphate in the cytosol. 1,4-dihydroxy-2-naphthoate octaprenyltransferase (EC 2.5.1.74), no gene assigned.
- 2-Demethylmenaquinol 8 + S-Adenosyl-L-methionine => S-Adenosyl-L-homocysteine + H+ + Menaquinol 8 in the cytosol. S-adenosylmethione:2-demthylmenaquinole methyltransferase (menaquinone 8) (EC 2.1.1.163), no gene assigned.
- 2-Octaprenyl-6-methoxyphenol + 2 ATP + 3 H2O + NAD+ => 2-Octaprenyl-6-methoxy-1,4-benzoquinol + 2 ADP + 3 H+ + NADH + 2 phosphate in the cytosol. 2-octaprenyl-6-methoxyphenol hydroxylase (anaerobic) (EC 1.14.13.-), no gene assigned.
- 2-Octaprenyl-6-methoxy-1,4-benzoquinol + S-Adenosyl-L-methionine => 2-Octaprenyl-3-methyl-6-methoxy- 1,4-benzoquinol + S-Adenosyl-L-homocysteine + H+ in the cytosol. 2-Octaprenyl-6-methoxy-benzoquinol methylase (EC 2.1.1.201), no gene assigned.
- 2-Octaprenyl-3-methyl-6-methoxy- 1,4-benzoquinol + 2 ATP + 3 H2O + NAD+ => 2-Octaprenyl-3-methyl-5-hydroxy-6-methoxy-1,4-benzoquinol + 2 ADP + 3 H+ + NADH + 2 phosphate in the cytosol. 2-Octaprenyl-3-methyl-6-methoxy-1,4-benzoquinol hydroxylase (anaerobic) (EC 1.14.13.-), no gene assigned.
- 2-Octaprenyl-3-methyl-5-hydroxy-6-methoxy-1,4-benzoquinol + S-Adenosyl-L-methionine => S-Adenosyl-L-homocysteine + H+ + Ubiquinol-8 in the cytosol. 3-Dimethylubiquinonol 3-methyltransferase (EC 2.1.1.64), no gene assigned.
- 2-Octaprenylphenol + 2 ATP + 3 H2O + NAD+ => 2-Octaprenyl-6-hydroxyphenol + 2 ADP + 3 H+ + NADH + 2 phosphate in the cytosol. 2-Octaprenylphenol hydroxylase (anaerobic), no gene assigned.

Subsystem: Ubiquinone and other terpenoid-quinone biosynthesis